Tyrosine, Tryptophan, and Phenylalanine Metabolism in an organism or community that the file does not name
Subsystem of Model Exported from COBRA Toolbox (davissineath/oncovirus-hpv), a genome-scale metabolic model of an organism or community that the file does not name. It holds 3 reactions and 3 genes.
The model file names no subsystems; reactions are grouped by the subsystem or pathway that their identifiers have in BiGG, VMH, KEGG or MetaCyc, so a group may be only a fragment of its pathway.

1. catalase A, peroxisomal, EC 1.11.1.21, 1.11.1.6
   2 hydrogen peroxide -> 2 H2O + dioxygen  (peroxisome)
   Genes: HGNC:1516

2. phenylalanine transaminase, EC 2.6.1.1, 2.6.1.5, 2.6.1.57
   2-oxoglutarate(2-) + L-phenylalanine <-> L-glutamate(1-) + keto-phenylpyruvate  (cytoplasm)
   Genes: HGNC:4432

3. tyrosine transaminase, EC 2.6.1.1, 2.6.1.5, 2.6.1.57
   2-oxoglutarate(2-) + L-tyrosine <-> 3-(4-hydroxyphenyl)pyruvate + L-glutamate(1-)  (cytoplasm)
   Genes: HGNC:11573 or HGNC:4432